One subsystem of kegg_model (ArnaudBelcour/kegg2bipartitegraph), a genome-scale metabolic model of an organism or community that the file does not name: 4 reactions and 6 genes.

1. nitric-oxide:oxidized azurin oxidoreductase
   Nitric oxide + H2O + Oxidized azurin => Nitrite + Reduced azurin + H+  (cytosol)
   Genes: K00368 or K15864

2. nitric-oxide:ferricytochrome-c oxidoreductase
   Nitric oxide + H2O + Ferricytochrome c => Nitrite + Ferrocytochrome c + H+  (cytosol)
   Genes: K00368 or K15864

3. hydrazine:ferricytochrome-c oxidoreductase
   Nitric oxide + Ammonia + 3 Ferrocytochrome c => Hydrazine + H2O + 3 Ferricytochrome c  (cytosol)
   Genes: K20932 or K20933 or K20934

4. hydrazine:ferricytochrome c oxidoreductase
   Hydrazine + 4 Ferricytochrome c => Nitrogen + 4 Ferrocytochrome c  (cytosol)
   Genes: K20935

Subsystem: Anammox, nitrite + ammonia => nitrogen